# Metabolic pathways - Streptomyces dangxiongensis (part 6 of 8)
KEGG pathway sdd01100
Organism: Streptomyces dangxiongensis (Prokaryotes > Bacteria > Actinomycetota > Streptomyces)
The steps and any description are KEGG's general ones. This genome's genes are matched to them by orthology.

Further reactions:
* Retinol <=> Retinal. Retinol + NAD+ <=> Retinal + NADH + H+ (R02124, EC 1.1.1.1). Catalysed by S-(hydroxymethyl)glutathione dehydrogenase / alcohol dehydrogenase: D9753_28295.
* CoA <=> Acyl-carrier protein. CoA + Apo-[acyl-carrier protein] <=> Adenosine 3',5'-bisphosphate + Acyl-carrier protein (R01625, EC 2.7.8.7, 2.7.8.-). Catalysed by holo-[acyl-carrier protein] synthase: D9753_06645, D9753_14175, D9753_15770, D9753_15820; enterobactin synthetase component D / holo-[acyl-carrier protein] synthase: D9753_05425; 4'-phosphopantetheinyl transferase: D9753_13785.
* Acyl-carrier protein <=> Pantetheine 4'-phosphate. Acyl-carrier protein + H2O <=> Pantetheine 4'-phosphate + Apo-[acyl-carrier protein] (R01623, EC 3.1.4.14). Catalysed by [acyl-carrier-protein] phosphodiesterase: D9753_05430.
* Hexadecanoyl-[acp] <=> Hexadecenoyl-[acyl-carrier protein]. Hexadecanoyl-[acp] + 2 Reduced ferredoxin + Oxygen + 2 H+ <=> Hexadecenoyl-[acyl-carrier protein] + 2 Oxidized ferredoxin + 2 H2O (R08161, EC 1.14.19.2). Catalysed by acyl-[acyl-carrier protein] desaturase: D9753_05300.
* Acetoacetyl-CoA <=> Acetoacetate. ATP + Acetoacetate + CoA <=> AMP + Diphosphate + Acetoacetyl-CoA (R01357, EC 6.2.1.16). Catalysed by acetoacetyl-CoA synthetase: D9753_29905.
* Acetoacetyl-CoA <=> (S)-3-Hydroxybutanoyl-CoA. (S)-3-Hydroxybutanoyl-CoA + NADP+ <=> Acetoacetyl-CoA + NADPH + H+ (R01976, EC 1.1.1.157). Catalysed by 3-hydroxybutyryl-CoA dehydrogenase: D9753_11080, D9753_17430, D9753_28915.
* (S)-3-Hydroxybutanoyl-CoA <=> (R)-3-Hydroxybutanoyl-CoA (R03276, EC 5.1.2.3). Catalysed by 3-hydroxyacyl-CoA dehydrogenase / enoyl-CoA hydratase / 3-hydroxybutyryl-CoA epimerase: D9753_05245.
* Butanoyl-CoA <=> Crotonoyl-CoA. Butanoyl-CoA + NADP+ <=> Crotonoyl-CoA + NADPH + H+ (R09738, EC 1.3.1.86). Catalysed by crotonyl-CoA reductase: ccrA (D9753_06035).
* 3-Oxopropanoate <=> beta-Alanine. beta-Alanine + 2-Oxoglutarate <=> 3-Oxopropanoate + L-Glutamate (R00908, EC 2.6.1.19, 2.6.1.55). Catalysed by 4-aminobutyrate aminotransferase: D9753_06185; 4-aminobutyrate aminotransferase / (S)-3-amino-2-methylpropionate transaminase / 5-aminovalerate transaminase: gabT; taurine---2-oxoglutarate transaminase: D9753_16495.
* Propanoyl-CoA <=> Propanoyl phosphate. Propanoyl-CoA + Orthophosphate <=> Propanoyl phosphate + CoA (R00921, EC 2.3.1.8). Catalysed by phosphate acetyltransferase: D9753_10900.
* Methylmalonate <=> (R)-Methylmalonyl-CoA. Methylmalonate + CoA + ATP <=> (R)-Methylmalonyl-CoA + AMP + Diphosphate (R03383, EC 6.2.1.-). Catalysed by malonyl-CoA/methylmalonyl-CoA synthetase: D9753_24430.
* Propanoyl-CoA <=> 2-Methylacetoacetyl-CoA. Propanoyl-CoA + Acetyl-CoA <=> CoA + 2-Methylacetoacetyl-CoA (R00927, EC 2.3.1.16). Catalysed by acetyl-CoA acyltransferase: D9753_07845, D9753_30360.
* Propanoyl-CoA <=> Enzyme N6-(S-propyldihydrolipoyl)lysine. Propanoyl-CoA + Enzyme N6-(dihydrolipoyl)lysine <=> CoA + Enzyme N6-(S-propyldihydrolipoyl)lysine (R10998, EC 2.3.1.168). Catalysed by 2-oxoisovalerate dehydrogenase E2 component (dihydrolipoyl transacylase): D9753_17345, D9753_17405.
* 2,5-Dichloro-4-oxohex-2-enedioate <=> 2,5-Dichloro-carboxymethylenebut-2-en-4-olide. 2,5-Dichloro-carboxymethylenebut-2-en-4-olide + H2O <=> 2,5-Dichloro-4-oxohex-2-enedioate (R06835, EC 3.1.1.45). Catalysed by carboxymethylenebutenolidase: D9753_33495.
* Fumarate <=> L-Aspartate. L-Aspartate <=> Fumarate + Ammonia (R00490, EC 4.3.1.1). Catalysed by aspartate ammonia-lyase: aspA (D9753_32540).
* L-Glutamate <=> L-Glutamine. L-Glutamine + H2O <=> L-Glutamate + Ammonia (R00256, EC 3.5.1.2, 6.3.5.5). Catalysed by glutaminase: D9753_32545; carbamoyl-phosphate synthase large subunit: D9753_29515; carbamoyl-phosphate synthase small subunit: D9753_29510; phosphoribosylformylglycinamidine synthase subunit PurQ / glutaminase: purQ.
* L-Glutamate <=> D-Glutamate (R00260, EC 5.1.1.3). Catalysed by glutamate racemase: D9753_31790.
* 2-Oxoglutarate <=> L-Glutamate. 2 L-Glutamate + NADP+ <=> L-Glutamine + 2-Oxoglutarate + NADPH + H+ (R00114, EC 1.4.1.13). Catalysed by glutamate synthase (NADPH) large chain: D9753_26555; glutamate synthase (NADPH) small chain: D9753_26560, D9753_26790.
* L-Glutamate <=> (S)-1-Pyrroline-5-carboxylate. (S)-1-Pyrroline-5-carboxylate + NAD+ + 2 H2O <=> L-Glutamate + NADH + H+ (R00707, EC 1.2.1.88). Catalysed by 1-pyrroline-5-carboxylate dehydrogenase: pruA.
* 2-Oxoglutarate <=> L-Glutamate. L-Glutamate + NAD+ + H2O <=> 2-Oxoglutarate + Ammonia + NADH + H+ (R00243, EC 1.4.1.2, 1.4.1.3). Catalysed by glutamate dehydrogenase (NAD(P)+): D9753_05050, D9753_06850; glutamate dehydrogenase: D9753_21530.
* Glyoxylate <=> 2-Hydroxy-3-oxopropanoate. 2 Glyoxylate <=> 2-Hydroxy-3-oxopropanoate + CO2 (R00013, EC 4.1.1.47). Catalysed by tartronate-semialdehyde synthase: gcl (D9753_07010).
* (4R)-4-Hydroxy-2-oxoglutarate <=> L-erythro-4-Hydroxyglutamate. L-erythro-4-Hydroxyglutamate + 2-Oxoglutarate <=> (4R)-4-Hydroxy-2-oxoglutarate + L-Glutamate (R05052, EC 2.6.1.1). Catalysed by aspartate aminotransferase: D9753_06860, D9753_14475.
* L-erythro-4-Hydroxyglutamate <=> L-1-Pyrroline-3-hydroxy-5-carboxylate. L-1-Pyrroline-3-hydroxy-5-carboxylate + NAD+ + 2 H2O <=> L-erythro-4-Hydroxyglutamate + NADH + H+ (R04444, EC 1.2.1.88). Catalysed by 1-pyrroline-5-carboxylate dehydrogenase: pruA.
* L-erythro-4-Hydroxyglutamate <=> L-1-Pyrroline-3-hydroxy-5-carboxylate. L-1-Pyrroline-3-hydroxy-5-carboxylate + NADP+ + 2 H2O <=> L-erythro-4-Hydroxyglutamate + NADPH + H+ (R04445, EC 1.2.1.88). Catalysed by 1-pyrroline-5-carboxylate dehydrogenase: pruA.
* L-erythro-4-Hydroxyglutamate <=> L-4-Hydroxyglutamate semialdehyde. L-erythro-4-Hydroxyglutamate + NADH + H+ <=> L-4-Hydroxyglutamate semialdehyde + NAD+ + H2O (R05051, EC 1.2.1.88). Catalysed by 1-pyrroline-5-carboxylate dehydrogenase: pruA.
* Glyoxylate <=> Glycolate. Glycolate + Acceptor <=> Glyoxylate + Reduced acceptor (R00476, EC 1.1.99.14). Catalysed by glycolate dehydrogenase FAD-linked subunit: D9753_21865.
* Hydroxypyruvate <=> 2-Hydroxy-3-oxopropanoate (R01394, EC 5.3.1.22). Catalysed by hydroxypyruvate isomerase: D9753_06990.
* Glycine <=> L-2-Amino-3-oxobutanoic acid. Acetyl-CoA + Glycine <=> CoA + L-2-Amino-3-oxobutanoic acid (R00371, EC 2.3.1.29). Catalysed by glycine C-acetyltransferase: D9753_04995.
* Glycine <=> L-Threonine. L-Threonine <=> Glycine + Acetaldehyde (R00751, EC 4.1.2.48). Catalysed by threonine aldolase: D9753_31545.
* L-Threonine <=> L-2-Amino-3-oxobutanoic acid. L-Threonine + NAD+ <=> L-2-Amino-3-oxobutanoic acid + NADH + H+ (R01465, EC 1.1.1.103). Catalysed by threonine 3-dehydrogenase: D9753_05000.
* Acetate <=> Acetyl adenylate. ATP + Acetate <=> Diphosphate + Acetyl adenylate (R00316, EC 6.2.1.1). Catalysed by acetyl-CoA synthetase: D9753_07020, acs.
* Acetyl adenylate <=> Acetyl-CoA. Acetyl adenylate + CoA <=> AMP + Acetyl-CoA (R00236, EC 6.2.1.1). Catalysed by acetyl-CoA synthetase: D9753_07020, acs.
* Acetaldehyde <=> Acetate. Acetaldehyde + NAD+ + H2O <=> Acetate + NADH + H+ (R00710, EC 1.2.1.3). Catalysed by aldehyde dehydrogenase (NAD+): D9753_11335, D9753_13305, D9753_15700, D9753_28290, D9753_33025.
* Acetaldehyde <=> Acetate. Acetaldehyde + NADP+ + H2O <=> Acetate + NADPH + H+ (R00711, EC 1.2.1.-). Catalysed by aldehyde dehydrogenase: D9753_31200.
* Acetyl phosphate <=> Acetate. Acetyl phosphate + H2O <=> Acetate + Orthophosphate (R00317, EC 3.6.1.7). Catalysed by acylphosphatase: D9753_10110.
* Pyruvate <=> L-Cysteine. L-Cysteine + H2O <=> Hydrogen sulfide + Pyruvate + Ammonia (R00782, EC 4.4.1.1, 4.4.1.13, 4.4.1.28). Catalysed by cystathionine gamma-lyase: D9753_17885; cysteine-S-conjugate beta-lyase: D9753_02625; L-cysteine desulfidase: D9753_31710.
* L-Cystine <=> Thiocysteine. L-Cystine + H2O <=> Pyruvate + Ammonia + Thiocysteine (R02408, EC 4.4.1.1, 4.4.1.13). Catalysed by cystathionine gamma-lyase: D9753_17885; cysteine-S-conjugate beta-lyase: D9753_02625.
* L-Cysteate <=> 3-Sulfopyruvate. L-Cysteate + 2-Oxoglutarate <=> 3-Sulfopyruvate + L-Glutamate (R02433, EC 2.6.1.1). Catalysed by aspartate aminotransferase: D9753_06860, D9753_14475.
* D-Alanine <=> D-Alanyl-D-alanine. ATP + 2 D-Alanine <=> ADP + Orthophosphate + D-Alanyl-D-alanine (R01150, EC 6.3.2.4). Catalysed by D-alanine-D-alanine ligase: D9753_10205, D9753_12730.
* Pyruvate <=> Mercaptopyruvate. Mercaptopyruvate + Thioredoxin <=> Hydrogen sulfide + Pyruvate + Thioredoxin disulfide (R03105, EC 2.8.1.2). Catalysed by thiosulfate/3-mercaptopyruvate sulfurtransferase: D9753_08805, D9753_19105.
* Pyruvate <=> Acetate. Pyruvate + Ubiquinone + H2O <=> Acetate + Ubiquinol + CO2 (R03145, EC 1.2.5.1). Catalysed by pyruvate dehydrogenase (quinone): D9753_05830, D9753_07290, D9753_08380, D9753_35080.
* 3-Sulfinylpyruvate <=> 3-Sulfino-L-alanine. 3-Sulfino-L-alanine + 2-Oxoglutarate <=> 3-Sulfinylpyruvate + L-Glutamate (R02619, EC 2.6.1.1). Catalysed by aspartate aminotransferase: D9753_06860, D9753_14475.
* L-Cysteine + [Enzyme]-cysteine <=> [Enzyme]-S-sulfanylcysteine. [Enzyme]-cysteine + L-Cysteine <=> [Enzyme]-S-sulfanylcysteine + L-Alanine (R07460, EC 2.8.1.7). Catalysed by cysteine desulfurase: D9753_10600, D9753_25925.
* 3-Sulfino-L-alanine <=> Hypotaurine. 3-Sulfino-L-alanine <=> Hypotaurine + CO2 (R02466, EC 4.1.1.15). Catalysed by glutamate decarboxylase: D9753_15680.
* Taurine <=> L-Cysteate. L-Cysteate <=> Taurine + CO2 (R01682, EC 4.1.1.15). Catalysed by glutamate decarboxylase: D9753_15680.
* Taurine <=> Sulfoacetaldehyde. Taurine + 2-Oxoglutarate <=> Sulfoacetaldehyde + L-Glutamate (R01684, EC 2.6.1.55). Catalysed by taurine---2-oxoglutarate transaminase: D9753_16495.
* Mercaptopyruvate <=> L-Cysteine. L-Cysteine + 2-Oxoglutarate <=> Mercaptopyruvate + Glutamate (R00896, EC 2.6.1.1). Catalysed by aspartate aminotransferase: D9753_06860, D9753_14475.
* Phosphoenolpyruvate <=> Pyruvate. Nucleoside triphosphate + Pyruvate <=> NDP + Phosphoenolpyruvate (R02320, EC 2.7.1.40). Catalysed by pyruvate kinase: pyk.
* Enolpyruvoyl-2-diphospho-5'-guanosine <=> Dehydro coenzyme F420-0. Enolpyruvoyl-2-diphospho-5'-guanosine + 7,8-Didemethyl-8-hydroxy-5-deazariboflavin <=> GMP + Dehydro coenzyme F420-0 (R12648, EC 2.7.8.28). Catalysed by LPPG:FO 2-phospho-L-lactate transferase: D9753_21325.
* Dehydro coenzyme F420-0 <=> Coenzyme F420-0. Coenzyme F420-0 + FMN <=> Dehydro coenzyme F420-0 + Reduced FMN (R12720, EC 1.3.8.17). Catalysed by dehydro coenzyme F420 reductase / coenzyme F420-0:L-glutamate ligase / coenzyme F420-1:gamma-L-glutamate ligase: D9753_21320.
* 2-Oxoglutarate <=> Succinyl-CoA. 2-Oxoglutarate + CoA + NAD+ <=> Succinyl-CoA + CO2 + NADH + H+ (R08549, EC 1.2.1.105). Catalysed by dihydrolipoyl dehydrogenase: D9753_07595, lpdA; multifunctional 2-oxoglutarate metabolism enzyme: D9753_11670.
* D-Glutamate <=> D-Glutamine. D-Glutamine + H2O <=> D-Glutamate + Ammonia (R01579, EC 3.5.1.2). Catalysed by glutaminase: D9753_32545; phosphoribosylformylglycinamidine synthase subunit PurQ / glutaminase: purQ.
* (3S)-Citramalyl-CoA <=> (S)-2-Methylmalate. Succinyl-CoA + (S)-2-Methylmalate <=> Succinate + (3S)-Citramalyl-CoA (R03154, EC 2.8.3.22). Catalysed by itaconate CoA-transferase: D9753_28205.
* trans,trans-Farnesyl diphosphate <=> (1E,4S,5E,7R)-Germacra-1(10),5-dien-11-ol. trans,trans-Farnesyl diphosphate + H2O <=> (1E,4S,5E,7R)-Germacra-1(10),5-dien-11-ol + Diphosphate (R07647, EC 4.2.3.22). Catalysed by germacradienol/geosmin synthase: D9753_07640.
* 2-Methylpropanoyl-CoA <=> 2-Methylprop-2-enoyl-CoA. 2-Methylpropanoyl-CoA + Acceptor <=> 2-Methylprop-2-enoyl-CoA + Reduced acceptor (R02661, EC 1.3.8.1, 1.3.8.5, 1.3.8.7). Catalysed by butyryl-CoA dehydrogenase: D9753_06810, D9753_06815; acyl-CoA dehydrogenase: D9753_08215, D9753_28385, D9753_32135; short-chain 2-methylacyl-CoA dehydrogenase: D9753_22575.
* 2-Methylprop-2-enoyl-CoA <=> (S)-3-Hydroxyisobutyryl-CoA. 2-Methylprop-2-enoyl-CoA + H2O <=> (S)-3-Hydroxyisobutyryl-CoA (R04224, EC 4.2.1.17). Catalysed by enoyl-CoA hydratase: D9753_10745; 3-hydroxyacyl-CoA dehydrogenase / enoyl-CoA hydratase / 3-hydroxybutyryl-CoA epimerase: D9753_05245.
* (S)-3-Hydroxyisobutyrate <=> (S)-Methylmalonate semialdehyde. (S)-3-Hydroxyisobutyrate + NAD+ <=> (S)-Methylmalonate semialdehyde + NADH + H+ (R05066, EC 1.1.1.31). Catalysed by 3-hydroxyisobutyrate dehydrogenase: D9753_05510, D9753_33920.
* (S)-Methylmalonate semialdehyde <=> Propanoyl-CoA. (S)-Methylmalonate semialdehyde + CoA + NAD+ <=> Propanoyl-CoA + CO2 + NADH + H+ (R00935, EC 1.2.1.27). Catalysed by malonate-semialdehyde dehydrogenase (acetylating) / methylmalonate-semialdehyde dehydrogenase: mmsA.
* (S)-Methylmalonate semialdehyde <=> Methylmalonate. (S)-Methylmalonate semialdehyde + NAD+ + H2O <=> Methylmalonate + NADH + H+ (R03869, EC 1.2.1.3). Catalysed by aldehyde dehydrogenase (NAD+): D9753_11335, D9753_13305, D9753_15700, D9753_28290, D9753_33025.
* (S)-Methylmalonate semialdehyde <=> L-3-Aminoisobutanoate. L-3-Aminoisobutanoate + 2-Oxoglutarate <=> (S)-Methylmalonate semialdehyde + L-Glutamate (R04188, EC 2.6.1.22). Catalysed by 4-aminobutyrate aminotransferase / (S)-3-amino-2-methylpropionate transaminase / 5-aminovalerate transaminase: gabT.
* 2-Methylpropanoyl-CoA <=> [Dihydrolipoyllysine-residue (2-methylpropanoyl)transferase] S-(2-methylpropanoyl)dihydrolipoyllysine. 2-Methylpropanoyl-CoA + Enzyme N6-(dihydrolipoyl)lysine <=> CoA + [Dihydrolipoyllysine-residue (2-methylpropanoyl)transferase] S-(2-methylpropanoyl)dihydrolipoyllysine (R02662, EC 2.3.1.168). Catalysed by 2-oxoisovalerate dehydrogenase E2 component (dihydrolipoyl transacylase): D9753_17345, D9753_17405.
* Phenylpyruvate <=> 2-Hydroxyphenylacetate. Phenylpyruvate + Oxygen <=> 2-Hydroxyphenylacetate + CO2 (R01372, EC 1.13.11.27). Catalysed by 4-hydroxyphenylpyruvate dioxygenase: hppD.
* 2-Phenylacetamide <=> Phenylacetic acid. 2-Phenylacetamide + H2O <=> Phenylacetic acid + Ammonia (R02540, EC 3.5.1.4). Catalysed by amidase: D9753_03650.
* Maleylpyruvate <=> 3-Fumarylpyruvate (R03868, EC 5.2.1.4). Catalysed by maleylpyruvate isomerase: D9753_26900.
* L-Phenylalanine <=> 2-Phenylacetamide. L-Phenylalanine + Oxygen <=> 2-Phenylacetamide + CO2 (R00698, EC 1.11.1.21). Catalysed by catalase-peroxidase: katG (D9753_02150).
* L-Tyrosine + 3,4-Dihydroxy-L-phenylalanine <=> Dopaquinone. 3,4-Dihydroxy-L-phenylalanine + L-Tyrosine + Oxygen <=> Dopaquinone + 3,4-Dihydroxy-L-phenylalanine + H2O (R02078, EC 1.14.18.1). Catalysed by tyrosinase: D9753_23130, D9753_33120.
* 3-Amino-4,7-dihydroxycoumarin <=> 8-Demethylnovobiocic acid. ATP + 3-Dimethylallyl-4-hydroxybenzoate + 3-Amino-4,7-dihydroxycoumarin <=> AMP + Diphosphate + 8-Demethylnovobiocic acid (R10453, EC 6.3.1.15). Catalysed by 8-demethylnovobiocic acid synthase: D9753_06660.
* Mandelonitrile <=> Prunasin. Prunasin + H2O <=> Mandelonitrile + D-Glucose (R02558, EC 3.2.1.21). Catalysed by beta-glucosidase: D9753_09750, D9753_10375; beta-glucosidase: D9753_05570, D9753_22355, D9753_24050.
* Prunasin <=> Amygdalin. Prunasin + D-Glucose <=> Amygdalin + H2O (R02985, EC 3.2.1.21). Catalysed by beta-glucosidase: D9753_09750, D9753_10375; beta-glucosidase: D9753_05570, D9753_22355, D9753_24050.
* Quercetin <=> Isoquercitrin. Isoquercitrin + H2O <=> Quercetin + beta-D-Glucose (R13065, EC 3.2.1.21). Catalysed by beta-glucosidase: D9753_09750, D9753_10375; beta-glucosidase: D9753_05570, D9753_22355, D9753_24050.
* 4-Coumaryl alcohol <=> p-Hydroxyphenyl lignin (R04007, EC 1.11.1.21). Catalysed by catalase-peroxidase: katG.
* Coniferyl alcohol <=> Guaiacyl lignin (R02596, EC 1.11.1.21). Catalysed by catalase-peroxidase: katG.
* Sinapyl alcohol <=> Syringyl lignin (R03919, EC 1.11.1.21). Catalysed by catalase-peroxidase: katG.
* Itaconate <=> Itaconyl-CoA. ATP + Itaconate + CoA <=> ADP + Orthophosphate + Itaconyl-CoA (R02404, EC 6.2.1.5). Catalysed by succinyl-CoA synthetase alpha subunit: sucD; succinyl-CoA synthetase beta subunit: D9753_13855.
* Itaconate <=> Itaconyl-CoA. Succinyl-CoA + Itaconate <=> Succinate + Itaconyl-CoA (R02407, EC 2.8.3.-). Catalysed by itaconate CoA-transferase: D9753_28205.
* 2-Deoxy-5-keto-D-gluconic acid 6-phosphate <=> 2-Deoxy-5-keto-D-gluconic acid. 2-Deoxy-5-keto-D-gluconic acid + ATP <=> 2-Deoxy-5-keto-D-gluconic acid 6-phosphate + ADP (R05661, EC 2.7.1.92). Catalysed by 5-dehydro-2-deoxygluconokinase: iolC (D9753_23005).
* D-Fructose 6-phosphate <=> D-Fructose 1,6-bisphosphate. Diphosphate + D-Fructose 6-phosphate <=> Orthophosphate + D-Fructose 1,6-bisphosphate (R00764, EC 2.7.1.90). Catalysed by ATP-dependent phosphofructokinase / diphosphate-dependent phosphofructokinase: D9753_10895, D9753_26090, D9753_30905.
* D-Ribulose 5-phosphate <=> D-Ribitol 5-phosphate. D-Ribitol 5-phosphate + NADP+ <=> D-Ribulose 5-phosphate + NADPH + H+ (R01525, EC 1.1.1.405). Catalysed by ribitol-5-phosphate 2-dehydrogenase (NADP+) / D-ribitol-5-phosphate cytidylyltransferase: D9753_23735.
* D-Ribulose 5-phosphate <=> D-Ribulose. ATP + D-Ribulose <=> ADP + D-Ribulose 5-phosphate (R01526, EC 2.7.1.47). Catalysed by D-ribulokinase: D9753_23495.
* GTP <=> Guanosine 3'-diphosphate 5'-triphosphate. ATP + GTP <=> AMP + Guanosine 3'-diphosphate 5'-triphosphate (R00429, EC 2.7.6.5). Catalysed by GTP diphosphokinase / guanosine-3',5'-bis(diphosphate) 3'-diphosphatase: D9753_09155.
* Guanosine 3'-diphosphate 5'-triphosphate <=> Guanosine 3',5'-bis(diphosphate). Guanosine 3'-diphosphate 5'-triphosphate + H2O <=> Guanosine 3',5'-bis(diphosphate) + Orthophosphate (R03409, EC 3.6.1.11, 3.6.1.40). Catalysed by exopolyphosphatase / guanosine-5'-triphosphate,3'-diphosphate pyrophosphatase: D9753_02220, D9753_15395, D9753_20985.
* Guanosine 3',5'-bis(diphosphate) <=> GDP. Guanosine 3',5'-bis(diphosphate) + H2O <=> GDP + Diphosphate (R00336, EC 3.1.7.2). Catalysed by GTP diphosphokinase / guanosine-3',5'-bis(diphosphate) 3'-diphosphatase: D9753_09155.
* GDP <=> GTP. GTP + Pyruvate <=> GDP + Phosphoenolpyruvate (R00430, EC 2.7.1.40). Catalysed by pyruvate kinase: pyk.
* GTP <=> 3',5'-Cyclic GMP. GTP <=> 3',5'-Cyclic GMP + Diphosphate (R00434, EC 4.6.1.1). Catalysed by adenylate cyclase: D9753_13230.
* Guanine <=> GMP. GMP + Diphosphate <=> Guanine + 5-Phospho-alpha-D-ribose 1-diphosphate (R01229, EC 2.4.2.8). Catalysed by hypoxanthine phosphoribosyltransferase: hpt (D9753_15630).
* Xanthine <=> Xanthosine 5'-phosphate. Xanthosine 5'-phosphate + Diphosphate <=> Xanthine + 5-Phospho-alpha-D-ribose 1-diphosphate (R02142, EC 2.4.2.8). Catalysed by hypoxanthine phosphoribosyltransferase: hpt.
* Xanthosine 5'-phosphate <=> Xanthosine. Xanthosine 5'-phosphate + H2O <=> Xanthosine + Orthophosphate (R02719, EC 3.1.3.5). Catalysed by 5'-nucleotidase: D9753_19005; 5'-nucleotidase: D9753_22200.
* Xanthosine <=> Xanthine. Xanthosine + Orthophosphate <=> Xanthine + alpha-D-Ribose 1-phosphate (R02297, EC 2.4.2.1). Catalysed by purine-nucleoside phosphorylase: D9753_13285.
* dGTP <=> dGMP. dGTP + H2O <=> dGMP + Diphosphate (R01855, EC 3.6.1.-). Catalysed by XTP/dITP diphosphohydrolase: rdgB (D9753_22050).
* dGTP <=> Deoxyguanosine. dGTP + H2O <=> Deoxyguanosine + Triphosphate (R01856, EC 3.1.5.1). Catalysed by dGTPase: D9753_24315.
* Deoxyguanosine <=> dGMP. dGMP + H2O <=> Deoxyguanosine + Orthophosphate (R01968, EC 3.1.3.5). Catalysed by 5'-nucleotidase: D9753_19005; 5'-nucleotidase: D9753_22200.
* Deoxyguanosine <=> Guanine. Deoxyguanosine + Orthophosphate <=> Guanine + 2-Deoxy-D-ribose 1-phosphate (R01969, EC 2.4.2.1). Catalysed by purine-nucleoside phosphorylase: D9753_13285.
* Tetrahydrofolate <=> 10-Formyltetrahydrofolate. 10-Formyltetrahydrofolate + H2O <=> Formate + Tetrahydrofolate (R00944, EC 3.5.1.10). Catalysed by formyltetrahydrofolate deformylase: purU (D9753_20010).
* Folinic acid <=> 5,10-Methenyltetrahydrofolate. ATP + Folinic acid + H+ <=> ADP + Orthophosphate + 5,10-Methenyltetrahydrofolate (R02301, EC 6.3.3.2). Catalysed by 5-formyltetrahydrofolate cyclo-ligase: D9753_20570.
* Tetrahydrofolate <=> 10-Formyltetrahydrofolate. L-Methionyl-tRNA + 10-Formyltetrahydrofolate <=> Tetrahydrofolate + N-Formylmethionyl-tRNA (R03940, EC 2.1.2.9). Catalysed by methionyl-tRNA formyltransferase: D9753_29565.
* Tetrahydrofolate <=> 5,10-Methenyltetrahydrofolate. 5'-Phosphoribosylglycinamide + 5,10-Methenyltetrahydrofolate + H2O <=> 5'-Phosphoribosyl-N-formylglycinamide + Tetrahydrofolate (R04326, EC 2.1.2.2). Catalysed by phosphoribosylglycinamide formyltransferase 1: D9753_13830.
* L-Methionine <=> Methanethiol. O-Acetyl-L-homoserine + Methanethiol <=> L-Methionine + Acetate (R00651, EC 2.5.1.49). Catalysed by O-acetylhomoserine (thiol)-lyase: D9753_00965.
* Thiosulfate <=> Sulfite. Thiosulfate + Cyanide ion <=> Sulfite + Thiocyanate (R01931, EC 2.8.1.1). Catalysed by thiosulfate/3-mercaptopyruvate sulfurtransferase: D9753_08805, D9753_19105.
* Adenylyl sulfate <=> P1,P4-Bis(5'-adenosyl)tetraphosphate. Adenylyl sulfate + ATP <=> Sulfate + P1,P4-Bis(5'-adenosyl)tetraphosphate (R01618, EC 2.7.7.53). Catalysed by ATP adenylyltransferase: D9753_29285.
* AMP <=> Adenosine. ATP + Adenosine <=> ADP + AMP (R00185, EC 2.7.1.20). Catalysed by adenosine kinase: D9753_15825, D9753_25920.
* Adenosine <=> Adenine. Adenosine + Orthophosphate <=> Adenine + alpha-D-Ribose 1-phosphate (R01561, EC 2.4.2.1). Catalysed by purine-nucleoside phosphorylase: D9753_13285; purine-nucleoside/S-methyl-5'-thioadenosine phosphorylase / adenosine deaminase: pgeF.
* AMP <=> Adenine. AMP + Diphosphate <=> Adenine + 5-Phospho-alpha-D-ribose 1-diphosphate (R00190, EC 2.4.2.7). Catalysed by adenine phosphoribosyltransferase: D9753_29365.
* P1,P4-Bis(5'-adenosyl)tetraphosphate <=> ADP. ADP + ATP <=> Orthophosphate + P1,P4-Bis(5'-adenosyl)tetraphosphate (R00126, EC 2.7.7.53). Catalysed by ATP adenylyltransferase: D9753_29285.
* ATP <=> 3',5'-Cyclic AMP. ATP <=> 3',5'-Cyclic AMP + Diphosphate (R00089, EC 4.6.1.1). Catalysed by adenylate cyclase: D9753_13230.
* dATP <=> dADP. dATP + Pyruvate <=> dADP + Phosphoenolpyruvate (R01138, EC 2.7.1.40). Catalysed by pyruvate kinase: pyk.
* dADP <=> dAMP. ATP + dAMP <=> ADP + dADP (R01547, EC 2.7.4.3). Catalysed by adenylate kinase: D9753_14275.
* dAMP <=> Deoxyadenosine. dAMP + H2O <=> Deoxyadenosine + Orthophosphate (R02088, EC 3.1.3.5). Catalysed by 5'-nucleotidase: D9753_19005; 5'-nucleotidase: D9753_22200.
* Deoxyadenosine <=> Deoxyinosine. Deoxyadenosine + H2O <=> Deoxyinosine + Ammonia (R02556, EC 3.5.4.4). Catalysed by adenosine deaminase: D9753_13360, D9753_14480, D9753_33035.
* Deoxyadenosine <=> Adenine. Deoxyadenosine + Orthophosphate <=> Adenine + 2-Deoxy-D-ribose 1-phosphate (R02557, EC 2.4.2.1). Catalysed by purine-nucleoside phosphorylase: D9753_13285.
* Dimethyl sulfone <=> Methanesulfonic acid. Dimethyl sulfone + 2 Reduced FMN + 2 Oxygen <=> Methanesulfonic acid + Formaldehyde + 2 FMN + 2 H2O (R10203, EC 1.14.14.35). Catalysed by dimethylsulfone monooxygenase: sfnG (D9753_32995).
* Methanesulfonic acid <=> Sulfite. Methanesulfonic acid + Reduced FMN + Oxygen <=> FMN + Sulfite + H2O + Formaldehyde (R10206, EC 1.14.14.34, 1.14.14.5). Catalysed by FMN reductase: D9753_15135, ssuE (D9753_33005); alkanesulfonate monooxygenase: D9753_33015.
* L-Methionine <=> Methanethiol. L-Methionine + H2O <=> Methanethiol + Ammonia + 2-Oxobutanoate (R00654, EC 4.4.1.11). Catalysed by methionine-gamma-lyase: D9753_30560.
* Cob(I)yrinate a,c diamide <=> Adenosyl cobyrinate a,c diamide. Cob(I)yrinate a,c diamide + ATP <=> Adenosyl cobyrinate a,c diamide + Triphosphate (R05220, EC 2.5.1.17). Catalysed by cob(I)alamin adenosyltransferase: D9753_11100; cob(I)alamin adenosyltransferase: cobO.
* 1-(5'-Phosphoribosyl)-5-amino-4-imidazolecarboxamide <=> 5-Amino-4-imidazolecarboxyamide. 1-(5'-Phosphoribosyl)-5-amino-4-imidazolecarboxamide + Diphosphate <=> 5-Amino-4-imidazolecarboxyamide + 5-Phospho-alpha-D-ribose 1-diphosphate (R04378, EC 2.4.2.7). Catalysed by adenine phosphoribosyltransferase: D9753_29365.
* Hypoxanthine <=> Adenine. Adenine + H2O <=> Hypoxanthine + Ammonia (R01244, EC 3.5.4.2). Catalysed by adenine deaminase: D9753_23970.
* Hypoxanthine <=> Deoxyinosine. Deoxyinosine + Orthophosphate <=> Hypoxanthine + 2-Deoxy-D-ribose 1-phosphate (R02748, EC 2.4.2.1). Catalysed by purine-nucleoside phosphorylase: D9753_13285.
* IMP <=> Hypoxanthine. IMP + Diphosphate <=> Hypoxanthine + 5-Phospho-alpha-D-ribose 1-diphosphate (R01132, EC 2.4.2.8). Catalysed by hypoxanthine phosphoribosyltransferase: hpt.
* IMP <=> GMP. IMP + Ammonia + NADP+ <=> GMP + NADPH + H+ (R01134, EC 1.7.1.7). Catalysed by GMP reductase: D9753_29595.
* Dimethylallyl diphosphate <=> tRNA containing 6-isopentenyladenosine. Dimethylallyl diphosphate + tRNA adenine <=> Diphosphate + tRNA containing 6-isopentenyladenosine (R01122, EC 2.5.1.75). Catalysed by tRNA dimethylallyltransferase: miaA (D9753_09170).
* 3-Methyl-2-oxobutanoic acid <=> L-Valine. L-Valine + Pyruvate <=> 3-Methyl-2-oxobutanoic acid + L-Alanine (R01215, EC 2.6.1.66). Catalysed by alanine-synthesizing transaminase: D9753_06920, D9753_13060.
* 3-Methyl-2-oxobutanoic acid <=> L-Valine. L-Valine + H2O + NAD+ <=> 3-Methyl-2-oxobutanoic acid + Ammonia + NADH + H+ (R01434, EC 1.4.1.23). Catalysed by valine dehydrogenase (NAD+): D9753_18580.
* 3-Methyl-2-oxobutanoic acid <=> [Dihydrolipoyllysine-residue (2-methylpropanoyl)transferase] S-(2-methylpropanoyl)dihydrolipoyllysine. 3-Methyl-2-oxobutanoic acid + Enzyme N6-(lipoyl)lysine <=> [Dihydrolipoyllysine-residue (2-methylpropanoyl)transferase] S-(2-methylpropanoyl)dihydrolipoyllysine + CO2 (R01701, EC 1.2.4.4). Catalysed by 2-oxoisovalerate dehydrogenase E1 component subunit alpha: pdhA; 2-oxoisovalerate dehydrogenase E1 component subunit beta: D9753_17350, D9753_17410.
* 2-Oxobutanoate <=> 2-(alpha-Hydroxypropyl)thiamine diphosphate. 2-Oxobutanoate + Thiamin diphosphate <=> 2-(alpha-Hydroxypropyl)thiamine diphosphate + CO2 (R10996, EC 1.2.4.4). Catalysed by 2-oxoisovalerate dehydrogenase E1 component subunit alpha: pdhA; 2-oxoisovalerate dehydrogenase E1 component subunit beta: D9753_17350, D9753_17410.
* 2-(alpha-Hydroxypropyl)thiamine diphosphate <=> Enzyme N6-(S-propyldihydrolipoyl)lysine. 2-(alpha-Hydroxypropyl)thiamine diphosphate + Enzyme N6-(lipoyl)lysine <=> Enzyme N6-(S-propyldihydrolipoyl)lysine + Thiamin diphosphate (R10997, EC 1.2.4.4). Catalysed by 2-oxoisovalerate dehydrogenase E1 component subunit alpha: pdhA; 2-oxoisovalerate dehydrogenase E1 component subunit beta: D9753_17350, D9753_17410.
* (S)-3-Methyl-2-oxopentanoic acid <=> [Dihydrolipoyllysine-residue (2-methylpropanoyl)transferase] S-(2-methylbutanoyl)dihydrolipoyllysine. (S)-3-Methyl-2-oxopentanoic acid + Enzyme N6-(lipoyl)lysine <=> [Dihydrolipoyllysine-residue (2-methylpropanoyl)transferase] S-(2-methylbutanoyl)dihydrolipoyllysine + CO2 (R04225, EC 1.2.4.4). Catalysed by 2-oxoisovalerate dehydrogenase E1 component subunit alpha: pdhA; 2-oxoisovalerate dehydrogenase E1 component subunit beta: D9753_17350, D9753_17410.
* (S)-2-Methylbutanoyl-CoA <=> [Dihydrolipoyllysine-residue (2-methylpropanoyl)transferase] S-(2-methylbutanoyl)dihydrolipoyllysine. (S)-2-Methylbutanoyl-CoA + Enzyme N6-(dihydrolipoyl)lysine <=> CoA + [Dihydrolipoyllysine-residue (2-methylpropanoyl)transferase] S-(2-methylbutanoyl)dihydrolipoyllysine (R03174, EC 2.3.1.168). Catalysed by 2-oxoisovalerate dehydrogenase E2 component (dihydrolipoyl transacylase): D9753_17345, D9753_17405.
* alpha-D-Glucose <=> D-Fructose (R00878, EC 5.3.1.5). Catalysed by xylose isomerase: xylA (D9753_31235).
* D-Fructose <=> D-Fructose 6-phosphate. ATP + D-Fructose <=> ADP + D-Fructose 6-phosphate (R00760, EC 2.7.1.4). Catalysed by fructokinase: D9753_06435, D9753_26910.
* D-Fructose 1-phosphate <=> Glycerone phosphate. D-Fructose 1-phosphate <=> Glycerone phosphate + D-Glyceraldehyde (R02568, EC 4.1.2.13). Catalysed by fructose-bisphosphate aldolase, class II: D9753_16580, D9753_31660.
* D-Fructose 1-phosphate <=> D-Fructose 1,6-bisphosphate. ATP + D-Fructose 1-phosphate <=> ADP + D-Fructose 1,6-bisphosphate (R13203, EC 2.7.1.56). Catalysed by 1-phosphofructokinase: pfkB (D9753_20500).
* D-Fructose <=> D-Fructose 1-phosphate. Protein N(pi)-phospho-L-histidine + D-Fructose <=> Protein histidine + D-Fructose 1-phosphate (R03232, EC 2.7.1.202). Catalysed by fructose PTS system EIIBC or EIIC component: D9753_20505.
* alpha-D-Glucose <=> beta-D-Glucose (R01602, EC 5.1.3.3). Catalysed by aldose 1-epimerase: D9753_16590, D9753_24510, D9753_24575.
* beta-D-Glucose <=> beta-D-Glucose 6-phosphate. ATP + beta-D-Glucose <=> ADP + beta-D-Glucose 6-phosphate (R01600, EC 2.7.1.2). Catalysed by glucokinase: D9753_06695, D9753_19580, D9753_26055, D9753_31590.
* beta-D-Glucose <=> beta-D-Glucose 6-phosphate. Polyphosphate + beta-D-Glucose <=> Polyphosphate + beta-D-Glucose 6-phosphate (R02187, EC 2.7.1.63). Catalysed by polyphosphate glucokinase: D9753_12760.
* alpha-D-Glucose 6-phosphate <=> alpha-D-Glucose. Protein N(pi)-phospho-L-histidine + D-Glucose <=> Protein histidine + alpha-D-Glucose 6-phosphate (R02738, EC 2.7.1.199). Catalysed by sugar PTS system EIIA component: D9753_29920.
* CTP <=> CMP. CTP + H2O <=> CMP + Diphosphate (R00515, EC 3.6.1.-). Catalysed by nucleoside triphosphate pyrophosphatase: D9753_13255.
* CMP <=> Cytidine. CMP + H2O <=> Cytidine + Orthophosphate (R00511, EC 3.1.3.5). Catalysed by 5'-nucleotidase: D9753_19005; 5'-nucleotidase: D9753_22200.
* Cytidine <=> Uridine. Cytidine + H2O <=> Uridine + Ammonia (R01878, EC 3.5.4.5). Catalysed by cytidine deaminase: D9753_13395.
* Uracil <=> Cytosine. Cytosine + H2O <=> Uracil + Ammonia (R00974, EC 3.5.4.1). Catalysed by cytosine/creatinine deaminase: D9753_14525.
* Uracil <=> Pseudouridine 5'-phosphate. Uracil + D-Ribose 5-phosphate <=> Pseudouridine 5'-phosphate + H2O (R01055, EC 4.2.1.70). Catalysed by pseudouridylate synthase: D9753_26820.
* CMP <=> Cytidine. ATP + Cytidine <=> ADP + CMP (R00513, EC 2.7.1.48). Catalysed by uridine kinase: D9753_13320.
* CMP <=> Cytidine. UTP + Cytidine <=> UDP + CMP (R00516). Catalysed by uridine kinase: D9753_13320.
* CMP <=> Cytidine. GTP + Cytidine <=> GDP + CMP (R00517, EC 2.7.1.48). Catalysed by uridine kinase: D9753_13320.
* CMP <=> Cytidine. dATP + Cytidine <=> dADP + CMP (R01548). Catalysed by uridine kinase: D9753_13320.
* CMP <=> Cytidine. dGTP + Cytidine <=> dGDP + CMP (R02091). Catalysed by uridine kinase: D9753_13320.
* CMP <=> Cytidine. dCTP + Cytidine <=> dCDP + CMP (R02371). Catalysed by uridine kinase: D9753_13320.
* CMP <=> Cytidine. dUTP + Cytidine <=> dUDP + CMP (R02372). Catalysed by uridine kinase: D9753_13320.
* CDP <=> CMP. ATP + CMP <=> ADP + CDP (R00512, EC 2.7.4.25). Catalysed by CMP/dCMP kinase: D9753_27975.
* dCTP <=> dUTP. dCTP + H2O <=> dUTP + Ammonia (R02325, EC 3.5.4.13). Catalysed by dCTP deaminase: D9753_16710.
* dUDP <=> dUMP. ATP + dUMP <=> ADP + dUDP (R02098, EC 2.7.4.9). Catalysed by dTMP kinase: D9753_07130, D9753_16005, D9753_30295.
* L-Serine <=> Dehydroalanine. L-Serine <=> Dehydroalanine + H2O (R00590, EC 4.3.1.17). Catalysed by L-serine dehydratase: D9753_10690.
* L-Serine <=> L-Cysteine. L-Serine + Hydrogen sulfide <=> L-Cysteine + H2O (R00891, EC 4.2.1.22). Catalysed by cystathionine beta-synthase: D9753_21105.
* L-Serine <=> 5,10-Methylenetetrahydromethanopterin. L-Serine + 5,6,7,8-Tetrahydromethanopterin <=> 5,10-Methylenetetrahydromethanopterin + Glycine + H2O (R09099, EC 2.1.2.1). Catalysed by glycine hydroxymethyltransferase: D9753_10685, D9753_11395, D9753_13580.
* D-Glycerate <=> 2-Hydroxy-3-oxopropanoate. D-Glycerate + NAD+ <=> 2-Hydroxy-3-oxopropanoate + NADH + H+ (R01745, EC 1.1.1.60). Catalysed by 2-hydroxy-3-oxopropionate reductase: D9753_06995.
* D-Glycerate <=> 2-Hydroxy-3-oxopropanoate. D-Glycerate + NADP+ <=> 2-Hydroxy-3-oxopropanoate + NADPH + H+ (R01747, EC 1.1.1.60). Catalysed by 2-hydroxy-3-oxopropionate reductase: D9753_06995.
* Chitin <=> N-Acetyl-D-glucosamine. Chitin + H2O <=> N-Acetyl-D-glucosamine + Chitin (R01206, EC 3.2.1.14). Catalysed by chitinase: D9753_11125, D9753_29730.
* Chitosan <=> D-Glucosaminide. Chitosan + H2O <=> D-Glucosaminide + Chitosan (R02833, EC 3.2.1.132). Catalysed by chitosanase: D9753_33665.
